Glycerolipid metabolism in Bifidobacteriaceae bacterium NR026
Subsystem of 2026098.4 (emmamglass/Gardnerella_Pangenome), a genome-scale metabolic model of Bifidobacteriaceae bacterium NR026. It holds 5 reactions and 8 genes.
The model file names no subsystems; reactions are grouped by the subsystem or pathway that their identifiers have in BiGG, VMH, KEGG or MetaCyc, so a group may be only a fragment of its pathway.
The model names genes by KEGG entries, such as ctet:BN906_02139. These are probably homologs, not this organism's own genes.

reaction | equation | compartment | EC | gene rule | PMID
rxn06850_c: Phosphatidylglycerol:Membrane-Derived-Oligosaccharide-D-Glucose Glycerophosphotransferase | Phosphatidylglycerol + Diglucosyl-diacylglycerol ⇌ Glycerophosphoglycoglycerolipid + 1,2-Diacyl-sn-glycerol | cytosol | 2.7.8.20 | ctet:BN906_02139 | -
rxn06139_c: ATP:1,2-diacylglycerol 3-phosphotransferase | ATP + 1,2-Diacyl-sn-glycerol ⇌ ADP + H+ + 1,2-diacyl-sn-glycerol 3-phosphate | cytosol | 2.7.1.107 | apr:Apre_0330 or bdn:BBDE_0462 | -
rxn06140_c: Acyl-Coa:1-Acyl-Sn-Glycerol-3-Phosphate 2-O-Acyltransferase | 1,2-diacyl-sn-glycerol 3-phosphate + CoA + 2 H+ ⇌ 1-Acyl-sn-glycerol 3-phosphate + Acyl-CoA | cytosol | 2.3.1.51 | gvg:HMPREF0421_20601 or aey:CDG81_06980 | -
rxn06219_c: UDPglucose:1,2-diacylglycerol 3-D-glucosyltransferase | UDP-glucose + 1,2-Diacyl-sn-glycerol ⇌ Glcbeta1->3acyl2Gro + UDP | cytosol | 2.4.1.157, 2.4.1.336 | gvg:HMPREF0421_20434 | -
rxn00610_c: Sn-Glycerol-3-Phosphate Phosphohydrolase | Glycerol-3-phosphate + H2O → Glycerol + Phosphate | cytosol | 3.1.3.21 | goq:ACH46_11765 or gvh:HMPREF9231_0959 | -

Genes: ctet:BN906_02139, goq:ACH46_11765, gvh:HMPREF9231_0959, gvg:HMPREF0421_20601, aey:CDG81_06980, apr:Apre_0330, bdn:BBDE_0462, gvg:HMPREF0421_20434